1408268.58 (emmamglass/PATHGENN): Glyoxylate and dicarboxylate metabolism
Organism: Corynebacterium ulcerans FRC58
7 reactions and 16 genes.
The model file names no subsystems; reactions are grouped by the subsystem or pathway that their identifiers have in BiGG, VMH, KEGG or MetaCyc, so a group may be only a fragment of its pathway.
Gene identifiers with a prefix, such as cgy:CGLY_10085, appear to be sequence matches in KEGG and can belong to other species.

- 2-Phosphoglycolate + H2O → Glycolate + Phosphate in the cytosol. Phosphoglycolate Phosphatase, Glyoxysomal (EC 3.1.3.18), encoded by cgy:CGLY_10085 or cuq:Cul210931_1551.
- O2 + Glycolate → Glyoxalate + H2O2 in the cytosol. (S)-2-Hydroxy-Acid Oxidase (EC 1.1.3.15), encoded by agv:OJF2_52760 or cdp:CD241_1149.
- 2 H2O2 → 2 H2O + O2 in the cytosol. CAT (EC 1.11.1.21, 1.11.1.6), encoded by cul:CULC22_00223.
- Ethylmalonyl-CoA ⇌ (2R)-ethylmalonyl-CoA in the cytosol. (2S)-ethylmalonyl-CoA epimerase (EC 5.1.99.1), encoded by cul:CULC22_00915.
- H2O + 10-Formyltetrahydrofolate ⇌ Formate + H+ + Tetrahydrofolate in the cytosol. Formyltetrahydrofolate Hydrolase (EC 3.5.1.10), encoded by halj:G9465_17605.
- NAD + Formate → NADH + CO2 in the cytosol. Nad+ Oxidoreductase (EC 1.17.1.9, 1.2.1.2), encoded by jaj:EKL02_12705.
- Glycine + Tetrahydrofolate + NAD ⇌ 5-10-Methylenetetrahydrofolate + NADH + CO2 + NH3 in the cytosol. Aminomethyltransferase (EC 1.4.4.2, 1.8.1.4, 2.1.2.10), encoded by dru:Desru_3401 or cul:CULC22_00287 or lil:LA_2115 or naj:B1756_10535 or cuq:Cul210931_1511 or cuq:Cul210931_1513 or cuq:Cul210931_1512 or ehr:EHR_12850.